Aminobenzoate degradation in Bacillus cereus VDM021
Subsystem of AGORA2 Bacillus cereus VDM021, a genome-scale metabolic model of Bacillus cereus VDM021, version 2.01. It holds 7 reactions and 20 genes.

reaction | equation | compartment | EC | gene rule | PMID
4 hydroxybenzoate carboxy lyase phenol forming | 4-hydroxybenzoate + H+ <-> CO2 + Phenol | cytosol | - | WP_016116394.1 or KOY_RS22870 | -
4-Nitrophenyl phosphate phosphohydrolase | 4-nitrophenyl phosphate(2-) + H2O -> H+ + phosphate + 4-Hydroxynitrobenzene, p-Nitrophenol | cytosol | 3.1.3.1, 3.1.3.2, 3.1.3.41 | WP_016112437.1 or WP_033671108.1 or WP_016133326.1 or WP_016132053.1 or WP_016112950.1 or KOY_RS15355 or WP_016113366.1 or KOY_RS22895 or WP_016114592.1 or KOY_RS04755 or WP_016133183.1 or WP_016115129.1 or WP_016113735.1 or WP_016114801.1 | -
4-aminobenzoate,NADPH:oxygen oxidoreductase (1-hydroxylating, decarboxylating) | 4-Aminobenzoate + 2 H+ + NADPH + O2 -> 4-Aminophenol + CO2 + H2O + NADP+ | cytosol | - | KOY_RS10635 | -
4-aminobenzoate,NADH:oxygen oxidoreductase (1-hydroxylating, decarboxylating) | 4-Aminobenzoate + 2 H+ + NADH + O2 -> 4-Aminophenol + CO2 + H2O + NAD+ | cytosol | - | KOY_RS10635 | -
Acylamide aminohydrolase | Benzamide + H2O -> benzoate + Ammonium | cytosol | 3.5.1.4 | KOY_RS21370 | -
Digallate acylhydrolase | Digallate + H2O <-> 2 Gallate + H+ | cytosol | - | WP_033671325.1 | -
mandelamide hydrolase | H2O + (R)-Mandelamide <-> Ammonium + (R)-Mandelate | cytosol | - | WP_016132861.1 | -

Genes: WP_016116394.1, KOY_RS22870, WP_016112437.1, WP_033671108.1, WP_016133326.1, WP_016132053.1, WP_016112950.1, KOY_RS15355, WP_016113366.1, KOY_RS22895, WP_016114592.1, KOY_RS04755, WP_016133183.1, WP_016115129.1, WP_016113735.1, WP_016114801.1, KOY_RS10635, KOY_RS21370, WP_033671325.1, WP_016132861.1